blankName (saracardoso/Metabolic_Models): Transport reactions (part 13 of 21)
Organism: Homo sapiens
4034 reactions and 586 genes.

2361. MAR04880
   UDP-glucuronate [cytosol] + UMP [endoplasmic reticulum] <-> UDP-glucuronate [endoplasmic reticulum] + UMP [cytosol]
   Genes: SLC35D1
   Evidence: PMID 9759482

2362. MAR08859
   UMP [cytosol] -> UMP [endoplasmic reticulum] Closed in the default model.

2363. MAR04881
   UDP-N-acetylglucosamine [cytosol] + UMP [endoplasmic reticulum] -> UDP-N-acetylglucosamine [endoplasmic reticulum] + UMP [cytosol]
   Genes: SLC35D2 or SLC35D2-HSD17B3
   Evidence: PMID 12759756, 17466261, 9759482

2364. MAR06385
   UDP-galactose [cytosol] + UMP [endoplasmic reticulum] -> UDP-galactose [endoplasmic reticulum] + UMP [cytosol]
   Genes: SLC35A2
   Evidence: PMID 12759756

2365. MAR04892
   H2O [cytosol] <-> H2O [Golgi apparatus]

2366. MAR04955
   disialyl-T antigen [Golgi apparatus] -> disialyl-T antigen [cytosol] Closed in the default model.

2367. MAR07173
   disialyl-T antigen [cytosol] -> disialyl-T antigen [extracellular] Closed in the default model.

2368. MAR07201
   Xyl-L-Ser-[protein] [endoplasmic reticulum] -> Xyl-L-Ser-[protein] [Golgi apparatus]

2369. MAR07431
   [protein]-L-serine [cytosol] -> [protein]-L-serine [Golgi apparatus] Closed in the default model.

2370. MAR07437
   sialyl-Tn antigen [Golgi apparatus] -> sialyl-Tn antigen [cytosol] Closed in the default model.

2371. MAR07184
   sialyl-Tn antigen [cytosol] -> sialyl-Tn antigen [extracellular] Closed in the default model.

2372. MAR07693
   CMP [Golgi apparatus] + CMP-N-acetylneuraminate [cytosol] <-> CMP [cytosol] + CMP-N-acetylneuraminate [Golgi apparatus]
   Genes: SLC35A1

2373. MAR07740
   PAPS [cytosol] <-> PAPS [Golgi apparatus]
   Genes: SLC35B2

2374. MAR07743
   GDP [cytosol] + H+ [cytosol] <-> GDP [Golgi apparatus] + H+ [Golgi apparatus]
   Genes: KPNA6 or XPO7 or XPO6

2375. MAR07793
   H+ [cytosol] -> H+ [Golgi apparatus] Closed in the default model.

2376. MAR08084
   cGMP [cytosol] -> cGMP [Golgi apparatus] Closed in the default model.

2377. MAR08086
   cAMP [cytosol] -> cAMP [Golgi apparatus] Closed in the default model.

2378. MAR08153
   gal-glcnac-gal-globoside [cytosol] <-> gal-glcnac-gal-globoside [Golgi apparatus]

2379. MAR08157
   sialyl(1,3)-sialyl(2,6)-galactosylgloboside [cytosol] <-> sialyl(1,3)-sialyl(2,6)-galactosylgloboside [Golgi apparatus]

2380. MAR08160
   sialyl(2,3)-sialyl(2,6)-galactosylgloboside [cytosol] <-> sialyl(2,3)-sialyl(2,6)-galactosylgloboside [Golgi apparatus]

2381. MAR08163
   disialylgalactosylgloboside [cytosol] <-> disialylgalactosylgloboside [Golgi apparatus]

2382. MAR08195
   beta-GalNAc-globoside [cytosol] <-> beta-GalNAc-globoside [Golgi apparatus]

2383. MAR08199
   alpha-GalNAc-globoside [cytosol] <-> alpha-GalNAc-globoside [Golgi apparatus]

2384. MAR08205
   D-galactosyl-N-acylsphingosine [cytosol] -> D-galactosyl-N-acylsphingosine [Golgi apparatus] Closed in the default model.

2385. MAR08207
   sulfatide galactocerebroside [cytosol] <-> sulfatide galactocerebroside [Golgi apparatus]

2386. MAR08213
   digalactosylceramidesulfate [cytosol] -> digalactosylceramidesulfate [Golgi apparatus] Closed in the default model.

2387. MAR08215
   digalactosylceramide [cytosol] -> digalactosylceramide [Golgi apparatus] Closed in the default model.

2388. MAR08222
   fucosyl-galactosylgloboside [cytosol] -> fucosyl-galactosylgloboside [Golgi apparatus] Closed in the default model.

2389. MAR08230
   9-O-acetylated-GD3 [cytosol] <-> 9-O-acetylated-GD3 [Golgi apparatus]

2390. MAR08232
   9-O-acetylated-GT3 [cytosol] <-> 9-O-acetylated-GT3 [Golgi apparatus]

2391. MAR08241
   SM pool [cytosol] -> SM pool [Golgi apparatus] Closed in the default model.

2392. Vesicle Transport of Sphingomyelin from Golgi to Extracellular
   SM pool [Golgi apparatus] -> SM pool [extracellular] Closed in the default model.

2393. Endocytosis of Sphingomyelin
   ATP [lysosome] + H2O [lysosome] + SM pool [extracellular] -> ADP [lysosome] + H+ [lysosome] + Pi [lysosome] + SM pool [lysosome] Closed in the default model.

2394. MAR08252
   galgalgalthcrm heparan sulfate [cytosol] <-> galgalgalthcrm heparan sulfate [Golgi apparatus]

2395. MAR08265
   fucacgalfucgalacglcgalgluside heparan sulfate [cytosol] -> fucacgalfucgalacglcgalgluside heparan sulfate [Golgi apparatus] Closed in the default model.

2396. MAR08269
   fucgalfucgalacglcgalgluside heparan sulfate [cytosol] -> fucgalfucgalacglcgalgluside heparan sulfate [Golgi apparatus] Closed in the default model.

2397. MAR08272
   glycolipid [cytosol] -> glycolipid [Golgi apparatus] Closed in the default model.

2398. MAR08282
   galfuc12gal14acglcgalgluside heparan sulfate [cytosol] -> galfuc12gal14acglcgalgluside heparan sulfate [Golgi apparatus] Closed in the default model.

2399. MAR08289
   type III A glycolipid [cytosol] <-> type III A glycolipid [Golgi apparatus]

2400. MAR08296
   type IIIAb [cytosol] <-> type IIIAb [Golgi apparatus]

2401. MAR08299
   galfucgalacglcgal14acglcgalgluside heparan sulfate [cytosol] -> galfucgalacglcgal14acglcgalgluside heparan sulfate [Golgi apparatus] Closed in the default model.

2402. Blood Group Intracellular Transport, EC 3.2.1.23
   galfucgalacglcgal14acglcgalgluside heparan sulfate [Golgi apparatus] -> G00083 [cytosol] Closed in the default model.

2403. MAR09646
   G00083 [cytosol] -> G00083 [extracellular] Closed in the default model.

2404. MAR08303
   galgalfucfucgalacglcgalacglcgal14acglcgalgluside heparan sulfate [cytosol] <-> galgalfucfucgalacglcgalacglcgal14acglcgalgluside heparan sulfate [Golgi apparatus]

2405. MAR08310
   fucfucfucgalacglc13galacglcgal14acglcgalgluside heparan sulfate [cytosol] <-> fucfucfucgalacglc13galacglcgal14acglcgalgluside heparan sulfate [Golgi apparatus]

2406. MAR08312
   fucfuc132galacglcgal14acglcgalgluside heparan sulfate [cytosol] -> fucfuc132galacglcgal14acglcgalgluside heparan sulfate [Golgi apparatus] Closed in the default model.

2407. MAR08314
   fucfucfucgalacglcgal14acglcgalgluside heparan sulfate [cytosol] -> fucfucfucgalacglcgal14acglcgalgluside heparan sulfate [Golgi apparatus] Closed in the default model.

2408. MAR08320
   IV3Neu5Ac,III4Fuc-Lc4Cer [cytosol] <-> IV3Neu5Ac,III4Fuc-Lc4Cer [Golgi apparatus]

2409. MAR08323
   lacto-N-fucopentaosyl-III-ceramide [cytosol] -> lacto-N-fucopentaosyl-III-ceramide [Golgi apparatus] Closed in the default model.

2410. MAR08328
   3,8-LD1 [cytosol] -> 3,8-LD1 [Golgi apparatus] Closed in the default model.

2411. MAR08335
   III3Fuc-nLc6Cer [cytosol] -> III3Fuc-nLc6Cer [Golgi apparatus] Closed in the default model.

2412. MAR08338
   VI3NeuAc-nLc6Cer [cytosol] -> VI3NeuAc-nLc6Cer [Golgi apparatus] Closed in the default model.

2413. MAR08793
   PAP [Golgi apparatus] -> PAP [cytosol]

2414. MAR08834
   Pi [Golgi apparatus] -> Pi [cytosol]

2415. MAR08874
   IV3NeuAc,III3Fuc-nLc4Cer [cytosol] -> IV3NeuAc,III3Fuc-nLc4Cer [Golgi apparatus] Closed in the default model.

2416. MAR08880
   GD1beta [cytosol] <-> GD1beta [Golgi apparatus]

2417. MAR08882
   GD1c [cytosol] -> GD1c [Golgi apparatus] Closed in the default model.

2418. MAR08895
   GP1calpha [cytosol] <-> GP1calpha [Golgi apparatus]

2419. MAR08897
   GP1c [cytosol] -> GP1c [Golgi apparatus] Closed in the default model.

2420. MAR08900
   GQ1balpha [cytosol] <-> GQ1balpha [Golgi apparatus]

2421. MAR08902
   GQ1b [cytosol] -> GQ1b [Golgi apparatus] Closed in the default model.

2422. MAR08904
   GT1a [cytosol] -> GT1a [Golgi apparatus] Closed in the default model.

2423. MAR08920
   mannose [Golgi apparatus] -> mannose [cytosol]

2424. MAR09665
   AMP [Golgi apparatus] -> AMP [cytosol] Closed in the default model.

2425. MAR09666
   phosphatidate-LD-PC pool [Golgi apparatus] -> phosphatidate-LD-PC pool [cytosol] Closed in the default model.

2426. phosphatidate-LD-PC pool transport(Cytosol to Mitochondria)
   phosphatidate-LD-PC pool [cytosol] -> phosphatidate-LD-PC pool [mitochondria] Closed in the default model.

2427. MAR09667
   n5m2masn [Golgi apparatus] <-> n5m2masn [cytosol]

2428. MAR09648
   n5m2masn [cytosol] <-> n5m2masn [extracellular]

2429. MAR09668
   glcnac-alpha-1,4-core 2 [Golgi apparatus] -> glcnac-alpha-1,4-core 2 [cytosol] Closed in the default model.

2430. MAR09655
   glcnac-alpha-1,4-core 2 [cytosol] -> glcnac-alpha-1,4-core 2 [extracellular] Closed in the default model.

2431. MAR09669
   core 5 [Golgi apparatus] -> core 5 [cytosol] Closed in the default model.

2432. MAR09660
   core 5 [cytosol] -> core 5 [extracellular] Closed in the default model.

2433. MAR09670
   core 7 [Golgi apparatus] -> core 7 [cytosol] Closed in the default model.

2434. MAR09661
   core 7 [cytosol] -> core 7 [extracellular] Closed in the default model.

2435. MAR09671
   core 8 [Golgi apparatus] -> core 8 [cytosol] Closed in the default model.

2436. MAR09662
   core 8 [cytosol] -> core 8 [extracellular] Closed in the default model.

2437. MAR07182
   G00032 [Golgi apparatus] -> G00032 [extracellular]

2438. MAR07330
   G00022 [Golgi apparatus] -> G00022 [extracellular]

2439. MAR07307
   (alpha-D-mannosyl)8-beta-D-mannosyl-diacetylchitobiosyl-L-asparagine (protein) [endoplasmic reticulum] -> (alpha-D-mannosyl)8-beta-D-mannosyl-diacetylchitobiosyl-L-asparagine (protein) [Golgi apparatus]

2440. MAR01809
   5beta-cholestan-3alpha,7alpha,12alpha-triol [cytosol] <-> 5beta-cholestan-3alpha,7alpha,12alpha-triol [endoplasmic reticulum]

2441. MAR00730
   ceramide pool [cytosol] <-> ceramide pool [endoplasmic reticulum]
   Genes: VAPA or CERT1 or VAPB or CSNK1G2 or PPM1L or PRKD1
   Evidence: PMID 10856719

2442. MAR00768
   glucosylceramide pool [cytosol] -> glucosylceramide pool [endoplasmic reticulum]
   Genes: CERT1
   Evidence: PMID 10856719

2443. MAR00771
   SM pool [cytosol] -> SM pool [endoplasmic reticulum] Closed in the default model.

2444. MAR00966
   5(S)-HETE [cytosol] -> 5(S)-HETE [endoplasmic reticulum] Closed in the default model.

2445. MAR01143
   5-oxo-6-trans-LTB4 [cytosol] <-> 5-oxo-6-trans-LTB4 [endoplasmic reticulum]

2446. MAR01189
   5-oxo-(6E)-12-epi-LTB4 [cytosol] <-> 5-oxo-(6E)-12-epi-LTB4 [endoplasmic reticulum]

2447. MAR01240
   10,11-dihydro-20-trihydroxy-LTB4 [endoplasmic reticulum] -> 10,11-dihydro-20-trihydroxy-LTB4 [cytosol]

2448. MAR01252
   20-CoA-20-oxo-LTB4 [cytosol] -> 20-CoA-20-oxo-LTB4 [endoplasmic reticulum] Closed in the default model.

2449. MAR01269
   10,11-dihydro-LTB4-CoA [cytosol] -> 10,11-dihydro-LTB4-CoA [endoplasmic reticulum]

2450. MAR01392, EC 1.14.99.1
   2 H+ [cytosol] + prostaglandin G1 [cytosol] -> H2O [endoplasmic reticulum] + prostaglandin H1 [cytosol]
   Genes: PTGS2 or PTGS1 Closed in the default model.

2451. MAR01937
   pregnenolone [cytosol] -> pregnenolone [endoplasmic reticulum] Closed in the default model.

2452. MAR01998
   cortisol [cytosol] <-> cortisol [endoplasmic reticulum]

2453. MAR02039
   estrone [cytosol] <-> estrone [endoplasmic reticulum]

2454. MAR02066
   estrone-2,3-quinone [cytosol] <-> estrone-2,3-quinone [endoplasmic reticulum]

2455. MAR02081
   estrone-3,4-quinone [cytosol] <-> estrone-3,4-quinone [endoplasmic reticulum]

2456. MAR02092
   17beta-estradiol-3,4-quinone [cytosol] <-> 17beta-estradiol-3,4-quinone [endoplasmic reticulum]

2457. MAR02103
   17beta-estradiol-2,3-quinone [cytosol] <-> 17beta-estradiol-2,3-quinone [endoplasmic reticulum]

2458. MAR02554
   leukotriene B5 [cytosol] <-> leukotriene B5 [endoplasmic reticulum]

2459. MAR03953
   6-phospho-D-gluconate [cytosol] -> 6-phospho-D-gluconate [endoplasmic reticulum] Closed in the default model.

2460. MAR04846
   AMP [cytosol] + ATP [endoplasmic reticulum] <-> AMP [endoplasmic reticulum] + ATP [cytosol]
   Evidence: PMID 14598172, 18406340, 9759482

2461. MAR04856
   glucose-6-phosphate [cytosol] <-> glucose-6-phosphate [endoplasmic reticulum]
   Genes: GPI or SLC37A4
   Evidence: PMID 11879177, 12062448

2462. MAR04876
   ribose-5-phosphate [cytosol] <-> ribose-5-phosphate [endoplasmic reticulum]

2463. MAR04877
   ribulose-5-phosphate [cytosol] <-> ribulose-5-phosphate [endoplasmic reticulum]
   Evidence: PMID 16756494

2464. MAR04878
   UDP-glucose [cytosol] -> UDP-glucose [endoplasmic reticulum]
   Evidence: PMID 7050120 Closed in the default model.

2465. MAR04883
   H2O [cytosol] -> H2O [endoplasmic reticulum]
   Evidence: PMID 3888072, 4684694 Closed in the default model.

2466. MAR04894
   O2 [cytosol] <-> O2 [endoplasmic reticulum]

2467. MAR04906
   ADP [endoplasmic reticulum] + ATP [cytosol] -> ADP [cytosol] + ATP [endoplasmic reticulum]
   Genes: NME1-NME2 or NME3 or NME4 or NME5 or NME7 or AK9 or NME6 or NME1 or NME2
   Evidence: PMID 1459, 18406340, 8132483, 14598172

2468. MAR04913
   CoA [cytosol] -> CoA [endoplasmic reticulum]
   Evidence: PMID 14598172 Closed in the default model.

2469. MAR04917
   CO2 [cytosol] <-> CO2 [endoplasmic reticulum]
   Evidence: PMID 3888072, 911815

2470. MAR04941
   CMP [cytosol] <-> CMP [endoplasmic reticulum]
   Evidence: PMID 7325681

2471. MAR05012
   N-acetyl-D-mannosamine [endoplasmic reticulum] -> N-acetyl-D-mannosamine [extracellular] Closed in the default model.

2472. MAR05205
   apoA1 [cytosol] -> apoA1 [endoplasmic reticulum]
   Evidence: PMID 12006608 Closed in the default model.

2473. MAR05245
   VLDL [endoplasmic reticulum] -> VLDL [extracellular] Closed in the default model.

2474. MAR00006, EC 3.1.1.34, 3.1.1.23
   VLDL -> 10385 TAG-VLDL pool + VLDL remnant  (extracellular)
   Genes: MGLL or ABHD12 or SDC1 or HSPG2 or ABHD6 or LPL or GPIHBP1 Closed in the default model.

2475. MAR00007, EC 3.1.1.34
   H2O + TAG-VLDL pool -> 1,2-diacylglycerol-VLDL pool + fatty acid-VLDL pool  (extracellular)
   Genes: LPL Closed in the default model.

2476. MAR00008, EC 3.1.1.34
   1,2-diacylglycerol-VLDL pool + H2O -> 1-acylglycerol-VLDL pool + fatty acid-VLDL pool  (extracellular)
   Genes: LPL Closed in the default model.

2477. MAR00009
   1-acylglycerol-VLDL pool [extracellular] -> 1-acylglycerol-VLDL pool [cytosol]

2478. Triacylglycerol Transport, EC 3.1.6.2
   TAG-VLDL pool [extracellular] -> TAG-VLDL pool [cytosol] Closed in the default model.

2479. Export of Triglyceride
   TAG-VLDL pool [cytosol] -> TAG-VLDL pool [extracellular] Closed in the default model.

2480. TAG-VLDL pool transport (Cytosol to Endoplasmic reticulum)
   TAG-VLDL pool [cytosol] -> TAG-VLDL pool [endoplasmic reticulum] Closed in the default model.

2481. MAR05241
   VLDL remnant [extracellular] -> VLDL remnant [lysosome]
   Genes: LDLR

2482. MAR05342
   H+ [cytosol] + Pi [cytosol] -> H+ [endoplasmic reticulum] + Pi [endoplasmic reticulum]
   Genes: SLC17A7 or SLC17A3
   Evidence: PMID 8691743 Closed in the default model.

2483. MAR05347
   PPi [cytosol] -> PPi [endoplasmic reticulum]
   Evidence: PMID 3031070, 6253473 Closed in the default model.

2484. MAR05354
   CDP-choline [cytosol] -> CDP-choline [endoplasmic reticulum] Closed in the default model.

2485. MAR06386
   glucose-6-phosphate [cytosol] + Pi [endoplasmic reticulum] -> glucose-6-phosphate [endoplasmic reticulum] + Pi [cytosol]
   Genes: SLC37A4
   Evidence: PMID 12811562

2486. MAR06387
   Na+ [cytosol] + Pi [cytosol] <-> Na+ [endoplasmic reticulum] + Pi [endoplasmic reticulum]
   Evidence: PMID 17466261

2487. MAR06388
   Pi [endoplasmic reticulum] + PPi [cytosol] <-> Pi [cytosol] + PPi [endoplasmic reticulum]
   Evidence: PMID 8691743

2488. MAR06425
   alpha-tocotrienol [cytosol] -> alpha-tocotrienol [endoplasmic reticulum] Closed in the default model.

2489. MAR06430
   13-carboxy-alpha-tocotrienol [endoplasmic reticulum] -> 13-carboxy-alpha-tocotrienol [cytosol] Closed in the default model.

2490. MAR06431
   13-carboxy-alpha-tocotrienol [cytosol] -> 13-carboxy-alpha-tocotrienol [mitochondria]

2491. MAR06445
   13-carboxy-gamma-tocotrienol [endoplasmic reticulum] -> 13-carboxy-gamma-tocotrienol [cytosol] Closed in the default model.

2492. MAR06446
   13-carboxy-gamma-tocotrienol [cytosol] -> 13-carboxy-gamma-tocotrienol [mitochondria]

2493. MAR06463
   gamma-tocopherol [cytosol] -> gamma-tocopherol [endoplasmic reticulum] Closed in the default model.

2494. MAR06468
   13-carboxy-gamma-tocopherol [cytosol] -> 13-carboxy-gamma-tocopherol [endoplasmic reticulum] Closed in the default model.

2495. MAR06475
   alpha-tocopherol [cytosol] -> alpha-tocopherol [endoplasmic reticulum] Closed in the default model.

2496. MAR06480
   13-carboxy-alpha-tocopherol [endoplasmic reticulum] -> 13-carboxy-alpha-tocopherol [cytosol] Closed in the default model.

2497. MAR06481
   13-carboxy-alpha-tocopherol [cytosol] -> 13-carboxy-alpha-tocopherol [mitochondria]

2498. MAR07257
   dolichyl-phosphate [endoplasmic reticulum] -> dolichyl-phosphate [cytosol]

2499. MAR07262
   dolichol [cytosol] -> dolichol [endoplasmic reticulum] Closed in the default model.

2500. MAR07272
   dolichyl-phosphate-D-mannose [cytosol] -> dolichyl-phosphate-D-mannose [endoplasmic reticulum]

2501. MAR07273
   G00006 [cytosol] -> G00006 [endoplasmic reticulum]

2502. MAR07766
   SAM [cytosol] -> SAM [endoplasmic reticulum] Closed in the default model.

2503. MAR07768
   SAH [cytosol] -> SAH [endoplasmic reticulum] Closed in the default model.

2504. MAR07772
   NAD+ [endoplasmic reticulum] -> NAD+ [cytosol] Closed in the default model.

2505. MAR07776
   NADH [cytosol] -> NADH [endoplasmic reticulum] Closed in the default model.

2506. MAR07778
   NADP+ [endoplasmic reticulum] -> NADP+ [cytosol]

2507. MAR07780
   NADPH [cytosol] -> NADPH [endoplasmic reticulum]

2508. MAR07789
   FADH2 [cytosol] -> FADH2 [endoplasmic reticulum]

2509. MAR07791
   FAD [endoplasmic reticulum] -> FAD [cytosol]

2510. MAR07929
   11-deoxycortisol [cytosol] <-> 11-deoxycortisol [endoplasmic reticulum]

2511. MAR07933
   11-deoxycorticosterone [cytosol] -> 11-deoxycorticosterone [endoplasmic reticulum] Closed in the default model.

2512. MAR07947
   pregnenolone sulfate [cytosol] -> pregnenolone sulfate [endoplasmic reticulum] Closed in the default model.

2513. MAR07953
   dehydroepiandrosterone [cytosol] <-> dehydroepiandrosterone [endoplasmic reticulum]

2514. MAR07956
   testosterone [cytosol] <-> testosterone [endoplasmic reticulum]

2515. MAR07960
   6beta-hydroxytestosterone [cytosol] -> 6beta-hydroxytestosterone [endoplasmic reticulum] Closed in the default model.

2516. MAR07963
   estrone-glucuronide [cytosol] -> estrone-glucuronide [endoplasmic reticulum] Closed in the default model.

2517. MAR07966
   androsterone-glucuronide [cytosol] <-> androsterone-glucuronide [endoplasmic reticulum]

2518. MAR07969
   estradiol-17beta [cytosol] -> estradiol-17beta [endoplasmic reticulum] Closed in the default model.

2519. MAR07981
   etiocholan-3alpha-ol-17-one 3-glucuronide [cytosol] <-> etiocholan-3alpha-ol-17-one 3-glucuronide [endoplasmic reticulum]

2520. MAR07983
   estriol [cytosol] <-> estriol [endoplasmic reticulum]

2521. MAR07985
   16-glucuronide-estriol [cytosol] <-> 16-glucuronide-estriol [endoplasmic reticulum]

2522. MAR07988
   5-alpha-dihydrotestosterone [cytosol] -> 5-alpha-dihydrotestosterone [endoplasmic reticulum] Closed in the default model.

2523. MAR07989
   5alpha-dihydrotestosterone-glucuronide [cytosol] <-> 5alpha-dihydrotestosterone-glucuronide [endoplasmic reticulum]

2524. MAR08030
   N6,N6,N6-trimethyl-L-lysine [endoplasmic reticulum] -> N6,N6,N6-trimethyl-L-lysine [cytosol]

2525. Transport of N6, N6, N6-Trimethyl-L-Lysine, Diffusion
   N6,N6,N6-trimethyl-L-lysine [cytosol] <-> N6,N6,N6-trimethyl-L-lysine [extracellular]

2526. MAR08058
   ebastine [cytosol] -> ebastine [endoplasmic reticulum] Closed in the default model.

2527. MAR08060
   hydroxylated-ebastine [cytosol] -> hydroxylated-ebastine [endoplasmic reticulum] Closed in the default model.

2528. MAR08234
   sphingosine-1-phosphate [cytosol] <-> sphingosine-1-phosphate [endoplasmic reticulum]

2529. MAR08236
   sphingosine [cytosol] -> sphingosine [endoplasmic reticulum] Closed in the default model.

2530. MAR08239
   sphinganine-1-phosphate [cytosol] -> sphinganine-1-phosphate [endoplasmic reticulum] Closed in the default model.

2531. MAR08347
   L-gulono-1,4-lactone [cytosol] -> L-gulono-1,4-lactone [endoplasmic reticulum] Closed in the default model.

2532. MAR08350
   D-glucurono-6,3-lactone [cytosol] -> D-glucurono-6,3-lactone [endoplasmic reticulum] Closed in the default model.

2533. MAR08351
   L-gulonate [endoplasmic reticulum] -> L-gulonate [cytosol]

2534. MAR08358
   acetaldehyde [cytosol] <-> acetaldehyde [endoplasmic reticulum]

2535. MAR08382
   glucosaminyl-acylphosphatidylinositol [cytosol] -> glucosaminyl-acylphosphatidylinositol [endoplasmic reticulum]

2536. MAR08594
   androsterone [cytosol] <-> androsterone [endoplasmic reticulum]

2537. MAR08715
   retinoyl-glucuronide [endoplasmic reticulum] -> retinoyl-glucuronide [cytosol]

2538. MAR08714
   retinoyl-glucuronide [cytosol] -> retinoyl-glucuronide [extracellular]

2539. MAR08716
   13-cis-retinoate [cytosol] -> 13-cis-retinoate [endoplasmic reticulum]

2540. MAR08719
   13-cis-retinoyl-glucuronide [endoplasmic reticulum] -> 13-cis-retinoyl-glucuronide [cytosol] Closed in the default model.

2541. MAR08718
   13-cis-retinoyl-glucuronide [cytosol] -> 13-cis-retinoyl-glucuronide [extracellular]

2542. MAR08851
   testosterone glucuronide [cytosol] <-> testosterone glucuronide [endoplasmic reticulum]

2543. MAR08855
   thromboxane A2 [cytosol] <-> thromboxane A2 [endoplasmic reticulum]

2544. MAR08906
   4-hydroxy-17beta-estradiol [cytosol] -> 4-hydroxy-17beta-estradiol [endoplasmic reticulum] Closed in the default model.

2545. MAR08919
   mannose [endoplasmic reticulum] -> mannose [cytosol]

2546. MAR09625
   1,2-diacylglycerol-LD-PE pool [endoplasmic reticulum] -> 1,2-diacylglycerol-LD-PE pool [cytosol]

2547. MAR09626
   sulfate [endoplasmic reticulum] -> sulfate [cytosol] Closed in the default model.

2548. MAR09627
   LacCer pool [endoplasmic reticulum] <-> LacCer pool [cytosol]

2549. MAR09640
   LacCer pool [cytosol] <-> LacCer pool [extracellular]

2550. MAR08202
   LacCer pool [cytosol] <-> LacCer pool [lysosome]

2551. MAR08145
   LacCer pool [cytosol] <-> LacCer pool [Golgi apparatus]

2552. MAR09628
   GSSG [endoplasmic reticulum] <-> GSSG [cytosol]

2553. Oxidized Glutathione Irreversible Active Transport (Rbc)
   ATP [cytosol] + GSSG [cytosol] + H2O [cytosol] -> ADP [cytosol] + GSSG [extracellular] + H+ [cytosol] + Pi [cytosol]
   Evidence: PMID 21749716

2554. MAR09629
   gpi_sig [endoplasmic reticulum] <-> gpi_sig [cytosol]

2555. MAR09635
   gpi_sig [cytosol] <-> gpi_sig [extracellular]

2556. MAR09630
   m3gacpail_prot heparan sulfate [endoplasmic reticulum] <-> m3gacpail_prot heparan sulfate [cytosol]

2557. MAR09658
   m3gacpail_prot heparan sulfate [cytosol] <-> m3gacpail_prot heparan sulfate [extracellular]

2558. MAR09631
   mem2emgacpail_prot heparan sulfate [endoplasmic reticulum] <-> mem2emgacpail_prot heparan sulfate [cytosol]

2559. MAR09663
   mem2emgacpail_prot heparan sulfate [cytosol] <-> mem2emgacpail_prot heparan sulfate [extracellular]

2560. MAR09632
   dem2emgacpail_prot heparan sulfate [endoplasmic reticulum] <-> dem2emgacpail_prot heparan sulfate [cytosol]

2561. MAR09654
   dem2emgacpail_prot heparan sulfate [cytosol] <-> dem2emgacpail_prot heparan sulfate [extracellular]

2562. MAR09633
   dgpi_prot heparan sulfate [endoplasmic reticulum] <-> dgpi_prot heparan sulfate [cytosol]

2563. MAR09653
   dgpi_prot heparan sulfate [cytosol] <-> dgpi_prot heparan sulfate [extracellular]

2564. MAR09634
   ethanolamine-phosphate [endoplasmic reticulum] <-> ethanolamine-phosphate [cytosol]

2565. Transport of Ethanolamine Phosphate
   ethanolamine-phosphate [extracellular] <-> ethanolamine-phosphate [cytosol]

2566. MAR09716
   deoxycholoyl-CoA [endoplasmic reticulum] <-> deoxycholoyl-CoA [cytosol]

2567. MAR09724
   phosphatidate-LD-PC pool [endoplasmic reticulum] -> phosphatidate-LD-PC pool [cytosol] Closed in the default model.

2568. MAR09732
   glycophosphatidylinositol-(GPI)-anchored-protein-precursor [endoplasmic reticulum] <-> glycophosphatidylinositol-(GPI)-anchored-protein-precursor [cytosol]

2569. MAR09731
   glycophosphatidylinositol-(GPI)-anchored-protein-precursor [cytosol] <-> glycophosphatidylinositol-(GPI)-anchored-protein-precursor [extracellular]

2570. 10-Formyltetrahydrofolate Mitochondrial Transport via Diffusion
   10-formyl-THF [cytosol] -> 10-formyl-THF [mitochondria]
   Evidence: PMID 11375437 Closed in the default model.

2571. 5-Hydroxy-L-Tryptophan Secretion via Secretory Vesicle (ATP Driven), EC 1.13.11.52
   5-hydroxy-L-tryptophan [cytosol] + ATP [cytosol] + H2O [cytosol] -> 5-hydroxy-L-tryptophan [extracellular] + ADP [cytosol] + H+ [cytosol] + Pi [cytosol]
   Genes: SLC18A1 or SLC18A2
   Evidence: PMID 12827358, 15383652 Closed in the default model.

2572. Cholesterol Precursor Intracellular Transport
   provitamin D3 [endoplasmic reticulum] <-> provitamin D3 [cytosol]

2573. Transport of Cholesta-5, 7-Dien-3Beta-Ol, Active Transport, EC 3.1.1.4
   ATP [cytosol] + H2O [cytosol] + provitamin D3 [cytosol] -> ADP [cytosol] + H+ [cytosol] + Pi [cytosol] + provitamin D3 [extracellular] Closed in the default model.

2574. Transport of Cholesta-5, 7-Dien-3Beta-Ol, Diffusion, EC 3.1.1.4
   provitamin D3 [cytosol] <-> provitamin D3 [extracellular]

2575. Acetyl Coenzyme A Transport
   acetyl-CoA [cytosol] <-> acetyl-CoA [endoplasmic reticulum]
   Genes: SLC33A1

2576. Fatty Acid Intracellular Transport
   (7Z,10Z,13Z,16Z)-docosatetraenoyl-CoA [cytosol] <-> (7Z,10Z,13Z,16Z)-docosatetraenoyl-CoA [peroxisome]

2577. Adrenaline Secretion via Secretory Vesicle (ATP Driven)
   adrenaline [cytosol] + ATP [cytosol] + H2O [cytosol] -> ADP [cytosol] + adrenaline [extracellular] + H+ [cytosol] + Pi [cytosol]
   Genes: SLC18A1 or SLC18A2
   Evidence: PMID 12827358, 15383652 Closed in the default model.

2578. V-Type ATPase, H+ Transporting, Lysosomal, EC 3.6.3.14
   ATP [cytosol] + H2O [cytosol] -> ADP [cytosol] + H+ [lysosome] + Pi [cytosol]
   Genes: ((ATP6V0A4 and ATP6V0E1 and ATP6V0B and ATP6V0D2 and ATP6V0C) or (ATP6V0E1 and ATP6V0B and ATP6V0D2 and ATP6V0A2 and ATP6V0C) or (ATP6V0A4 and ATP6V0E1 and ATP6V0B and ATP6V0D1 and ATP6V0C) or (ATP6V0A1 and ATP6V0E1 and ATP6V0B and ATP6V0D2 and ATP6V0C) or (ATP6V0A1 and ATP6V0E1 and ATP6V0B and ATP6V0D1 and ATP6V0C) or (TCIRG1 and ATP6V0E1 and ATP6V0B and ATP6V0D1 and ATP6V0C) or (ATP6V0E1 and ATP6V0B and ATP6V0D1 and ATP6V0A2 and ATP6V0C) or (TCIRG1 and ATP6V0E1 and ATP6V0B and ATP6V0D2 and ATP6V0C)) and ((ATP6V1H and ATP6V1D and ATP6V1A and ATP6V1F and ATP6V1G1 and ATP6V1B2 and ATP6V1C1 and ATP6V1E2) or (ATP6V1H and ATP6V1D and ATP6V1A and ATP6V1B1 and ATP6V1F and ATP6V1G1 and ATP6V1C1 and ATP6V1E2) or (ATP6V1H and ATP6V1D and ATP6V1A and ATP6V1F and ATP6V1G1 and ATP6V1C2 and ATP6V1B2 and ATP6V1E2) or (ATP6V1H and ATP6V1D and ATP6V1A and ATP6V1F and ATP6V1E1 and ATP6V1G1 and ATP6V1B2 and ATP6V1C1) or (ATP6V1H and ATP6V1D and ATP6V1A and ATP6V1B1 and ATP6V1F and ATP6V1E1 and ATP6V1G1 and ATP6V1C1) or (ATP6V1H and ATP6V1D and ATP6V1A and ATP6V1F and ATP6V1B2 and ATP6V1C1 and ATP6V1G2 and ATP6V1E2) or (ATP6V1H and ATP6V1D and ATP6V1A and ATP6V1F and ATP6V1C2 and ATP6V1B2 and ATP6V1G2 and ATP6V1E2) or (ATP6V1H and ATP6V1D and ATP6V1A and ATP6V1F and ATP6V1E1 and ATP6V1B2 and ATP6V1C1 and ATP6V1G2) or (ATP6V1H and ATP6V1D and ATP6V1A and ATP6V1B1 and ATP6V1F and ATP6V1E1 and ATP6V1G3 and ATP6V1C1) or (ATP6V1H and ATP6V1D and ATP6V1A and ATP6V1F and ATP6V1C2 and ATP6V1B2 and ATP6V1G3 and ATP6V1E2) or (ATP6V1H and ATP6V1D and ATP6V1A and ATP6V1B1 and ATP6V1F and ATP6V1E1 and ATP6V1C2 and ATP6V1G2) or (ATP6V1H and ATP6V1D and ATP6V1A and ATP6V1B1 and ATP6V1F and ATP6V1C2 and ATP6V1G2 and ATP6V1E2) or (ATP6V1H and ATP6V1D and ATP6V1A and ATP6V1B1 and ATP6V1F and ATP6V1E1 and ATP6V1C1 and ATP6V1G2) or (ATP6V1H and ATP6V1D and ATP6V1A and ATP6V1F and ATP6V1B2 and ATP6V1G3 and ATP6V1C1 and ATP6V1E2) or (ATP6V1H and ATP6V1D and ATP6V1A and ATP6V1F and ATP6V1E1 and ATP6V1B2 and ATP6V1G3 and ATP6V1C1) or (ATP6V1H and ATP6V1D and ATP6V1A and ATP6V1B1 and ATP6V1F and ATP6V1C1 and ATP6V1G2 and ATP6V1E2) or (ATP6V1H and ATP6V1D and ATP6V1A and ATP6V1B1 and ATP6V1F and ATP6V1G3 and ATP6V1C1 and ATP6V1E2) or (ATP6V1H and ATP6V1D and ATP6V1A and ATP6V1F and ATP6V1E1 and ATP6V1C2 and ATP6V1B2 and ATP6V1G3) or (ATP6V1H and ATP6V1D and ATP6V1A and ATP6V1F and ATP6V1E1 and ATP6V1C2 and ATP6V1B2 and ATP6V1G2) or (ATP6V1H and ATP6V1D and ATP6V1A and ATP6V1B1 and ATP6V1F and ATP6V1E1 and ATP6V1C2 and ATP6V1G3) or (ATP6V1H and ATP6V1D and ATP6V1A and ATP6V1B1 and ATP6V1F and ATP6V1C2 and ATP6V1G3 and ATP6V1E2) or (ATP6V1H and ATP6V1D and ATP6V1A and ATP6V1B1 and ATP6V1F and ATP6V1G1 and ATP6V1C2 and ATP6V1E2) or (ATP6V1H and ATP6V1D and ATP6V1A and ATP6V1B1 and ATP6V1F and ATP6V1E1 and ATP6V1G1 and ATP6V1C2) or (ATP6V1H and ATP6V1D and ATP6V1A and ATP6V1F and ATP6V1E1 and ATP6V1G1 and ATP6V1C2 and ATP6V1B2))
   Evidence: PMID 10224039, 12628346

2579. Benzoate Transport (Diffusion), EC 3.5.1.6
   benzoate [extracellular] <-> benzoate [cytosol]

2580. Benzene Transporter, Endoplasmic Reticulum
   benzoate [cytosol] <-> benzoate [endoplasmic reticulum]

2581. Intracellular Transport of Benzoate
   benzoate [cytosol] <-> benzoate [mitochondria]

2582. Intracellular Transport, EC 1.1.1.197
   CDP-diacylglycerol-LD-PI pool [cytosol] -> CDP-diacylglycerol-LD-PI pool [mitochondria] Closed in the default model.

2583. Fatty Acid Intracellular Transport
   (7Z,10Z,13Z,16Z,19Z)-docosapentaenoyl-CoA [cytosol] -> (7Z,10Z,13Z,16Z,19Z)-docosapentaenoyl-CoA [peroxisome] Closed in the default model.

2584. Crmp Hs Transport, EC 2.7.7.15
   ceramide-1P pool [cytosol] -> ceramide-1P pool [extracellular]
   Evidence: PMID 15585321 Closed in the default model.

2585. Carnitine Transport Peroxisome to Mitochondria
   4,8-dimethylnonanoylcarnitine [peroxisome] <-> 4,8-dimethylnonanoylcarnitine [mitochondria]
   Evidence: PMID 12814641, 15464416

2586. Bile Acid Intracellular Transport, EC 1.14.19.1
   glycochenodeoxycholate [peroxisome] <-> glycochenodeoxycholate [cytosol]

2587. MAR01859
   glycochenodeoxycholate [cytosol] + lepidimoide [cytosol] -> glycochenodeoxycholate [extracellular] + lepidimoide [extracellular] Closed in the default model.

2588. Bile Acid Intracellular Transport, EC 1.14.19.1
   glycochenodeoxycholate [extracellular] <-> glycochenodeoxycholate [cytosol]

2589. Dihydrofolate Reversible Mitochondrial Transport, EC 2.8.2.2
   dihydrofolate [cytosol] <-> dihydrofolate [mitochondria]
   Evidence: PMID 11375437

2590. Lipid, Flip-Flop Intracellular Transport, EC 6.3.2.17
   farnesyl-PP [peroxisome] -> farnesyl-PP [cytosol]
   Evidence: PMID 12840657 Closed in the default model.

2591. Transport of Farnesyl Diphosphate into the Endoplasmic Reticulum
   farnesyl-PP [cytosol] <-> farnesyl-PP [endoplasmic reticulum]

2592. Lipid, Flip-Flop Intracellular Transport, EC 6.3.2.17
   farnesyl-PP [peroxisome] <-> farnesyl-PP [endoplasmic reticulum]
   Evidence: PMID 12121718, 12840657, 14713247

2593. Blood Group Intracellular Transport
   Ley Glycolipid [extracellular] -> Ley Glycolipid [cytosol] Closed in the default model.

2594. Blood Group Intracellular Transport
   Ley Glycolipid [Golgi apparatus] -> Ley Glycolipid [cytosol] Closed in the default model.

2595. Blood Group Intracellular Transport
   Leb Glycolipid [extracellular] -> Leb Glycolipid [cytosol] Closed in the default model.

2596. Blood Group Intracellular Transport, EC 3.2.1.51
   Leb Glycolipid [Golgi apparatus] -> Leb Glycolipid [cytosol] Closed in the default model.

2597. Transport of Galactosyl Glucosyl Ceramide, EC 3.2.1.23
   Galactosyl Glucosyl Ceramide [cytosol] <-> Galactosyl Glucosyl Ceramide [Golgi apparatus]

2598. Transport of Galactosyl Glucosyl Ceramide, EC 3.2.1.23
   Galactosyl Glucosyl Ceramide [cytosol] <-> Galactosyl Glucosyl Ceramide [lysosome]

2599. Bile Acid Intracellular Transport
   glycocholate [peroxisome] -> glycocholate [cytosol] Closed in the default model.

2600. MAR01852
   glycocholate [cytosol] + lepidimoide [cytosol] -> glycocholate [extracellular] + lepidimoide [extracellular]
   Genes: SLC10A1
   Evidence: PMID 15975683 Closed in the default model.

2601. MAR08879
   glycocholate [extracellular] + HCO3- [cytosol] -> glycocholate [cytosol] + HCO3- [extracellular]
   Genes: SLCO1A2 or SLCO1B3 or SLCO1B1 Closed in the default model.

2602. Bile Acid Intracellular Transport, EC 2.4.1.88
   glycocholate [extracellular] -> glycocholate [cytosol] Closed in the default model.

2603. Transport of Guanosine-5'-Diphosphate, EC 2.1.2.10
   GDP [cytosol] <-> GDP [Golgi apparatus]

2604. Secretion of L-Glycerate, EC 1.2.3.5
   (S)-Glycerate [cytosol] -> (S)-Glycerate [extracellular]
   Evidence: PMID 9604805

2605. Transport of Trans-Hexadec-2-Enoyl Coenzyme A
   (2E)-hexadecenoyl-CoA [cytosol] -> (2E)-hexadecenoyl-CoA [peroxisome] Closed in the default model.

2606. H+/K+ Gastric/Non-Gastric P-ATPase And ABC ATPase, EC 3.6.3.10
   ATP [cytosol] + H2O [cytosol] + K+ [extracellular] -> ADP [cytosol] + H+ [extracellular] + K+ [cytosol] + Pi [cytosol]
   Genes: ATP4A and ATP4B
   Evidence: PMID 2160952, 7900835 Closed in the default model.

2607. Hydroxymethylglutaryl Coenzyme A Reversible Peroxisomal Transport
   HMG-CoA [cytosol] -> HMG-CoA [peroxisome]
   Evidence: PMID 14713247 Closed in the default model.

2608. H Transporter, Endoplasmic Reticulum
   H+ [cytosol] -> H+ [endoplasmic reticulum] Closed in the default model.

2609. H Transporter, Peroxisome
   H+ [cytosol] -> H+ [peroxisome] Closed in the default model.

2610. Lactose Transport from Golgi to Extracellular (Via Vesicle), EC 1.14.13.9
   lactose [Golgi apparatus] -> lactose [extracellular] Closed in the default model.

2611. Transport of Lipoate  via Sodium Symport
   ATP [cytosol] + H2O [cytosol] + lipoic acid [extracellular] + Na+ [extracellular] -> ADP [cytosol] + H+ [cytosol] + lipoic acid [cytosol] + Na+ [cytosol] + Pi [cytosol]
   Genes: SLC5A6
   Evidence: PMID 10329687, 10334869, 12646417, 15561972, 9516450

2612. Lysophosphatidylcholine Transport
   2-lysolecithin pool [extracellular] -> 2-lysolecithin pool [cytosol]
   Evidence: PMID 9430701 Closed in the default model.

2613. Monoacylglycerol 2 Transport, EC 1.2.1.5
   1-acylglycerol-3P pool [extracellular] <-> 1-acylglycerol-3P pool [cytosol]
   Evidence: PMID 10344773

2614. Sodium Transport (Uniport)
   Na+ [extracellular] -> Na+ [cytosol]
   Genes: SLC5A1 or SLC5A5 or SLC5A3
   Evidence: PMID 10893432, 11024018, 11034615, 12679487, 12748858, 1372904, 15546855, 2490366, 7537337, 7789985, 8063771, 8559252, 8806637, 9341168 Closed in the default model.

2615. Sodium/Ammonium Proton Antiporter
   Na+ [cytosol] + NH4+ [extracellular] -> Na+ [extracellular] + NH4+ [cytosol]
   Genes: SLC9A3 or SLC9A1 or SLC9A2
   Evidence: PMID 10444453, 12845533, 2536298, 2581505, 7631746, 8199403, 8595899 Closed in the default model.

2616. Transport of Ammonium ion via Proton Antiport, EC 2.7.4.6
   H+ [extracellular] + NH4+ [cytosol] -> H+ [cytosol] + NH4+ [extracellular]
   Genes: RHAG or RHBG
   Evidence: PMID 10444453, 11024028, 12920597, 1417776, 14966114, 15284342, 8595899 Closed in the default model.

2617. Fatty Acid Intracellular Transport
   octanoyl-CoA [cytosol] -> octanoyl-CoA [peroxisome] Closed in the default model.

2618. Oxalate Transport Out of Peroxisome, EC 4.1.1.23
   oxalate [peroxisome] -> oxalate [cytosol]
   Evidence: PMID 15240345 Closed in the default model.

2619. Phosphatidate Transport, Nuclear
   phosphatidate-LD-TAG pool [cytosol] -> phosphatidate-LD-TAG pool [nucleus] Closed in the default model.

2620. Phosphatidylcholine Flippase, EC 3.6.3.1
   ATP [cytosol] + H2O [cytosol] + PC-LD pool [mitochondria] -> ADP [cytosol] + H+ [cytosol] + PC-LD pool [cytosol] + Pi [cytosol]
   Genes: ATP10A
   Evidence: PMID 10856717, 11353404

2621. MAR00476
   ATP [cytosol] + H2O [cytosol] + PC-LD pool [cytosol] -> ADP [cytosol] + H+ [cytosol] + PC-LD pool [extracellular] + Pi [cytosol]
   Genes: ABCB4 or ABCA1
   Evidence: PMID 16858612

2622. MAR00734
   PC-LD pool [cytosol] <-> PC-LD pool [Golgi apparatus]

2623. Transport of Phosphatidylcholine
   PC-LD pool [cytosol] -> PC-LD pool [extracellular] Closed in the default model.

2624. Phosphatidylcholine Scramblase
   PC-LD pool [cytosol] <-> PC-LD pool [nucleus]

2625. Fatty Acid Transport via Diffusion, EC 1.14.99.1
   Phytanate [extracellular] <-> Phytanate [cytosol]